Pathway: Pentose and glucuronate interconversions - Bacillus sp. 1s-1
KEGG pathway bacj00040
Organism: Bacillus sp. 1s-1 (Prokaryotes > Bacteria > Bacilli > Bacillus)
Genes are placed on KEGG's reference pathway by orthology. The organism may not use every step.
Only part of this genome's gene assignments is listed here.
Class: Metabolism > Carbohydrate metabolism

## Reactions
  D-Xylulose <=> D-Xylulose 5-phosphate. ATP + D-Xylulose <=> ADP + D-Xylulose 5-phosphate (R01639, EC 2.7.1.17). Catalysed by xylulokinase: xylB (CJO35_20115).
  D-Glucose 1-phosphate => UDP-glucose. UTP + D-Glucose 1-phosphate <=> Diphosphate + UDP-glucose (R00289, EC 2.7.7.9). Catalysed by UTP--glucose-1-phosphate uridylyltransferase: galU (CJO35_06560), galU (CJO35_18950).
  D-Altronate => 2-Dehydro-3-deoxy-D-gluconate. D-Altronate <=> 2-Dehydro-3-deoxy-D-gluconate + H2O (R01540, EC 4.2.1.7). Catalysed by altronate hydrolase: CJO35_17445.
  L-Xylulose <=> L-Xylulose 1-phosphate. ATP + L-Xylulose <=> ADP + L-Xylulose 1-phosphate (R01902, EC 2.7.1.5). Catalysed by rhamnulokinase: CJO35_17670.
  L-Xylulose <=> L-Lyxose (R01906, EC 5.3.1.-). Catalysed by L-rhamnose isomerase / sugar isomerase: rhaI (CJO35_17675).
  D-Xylose <=> D-Xylulose (R01432, EC 5.3.1.5). Catalysed by xylose isomerase: xylA (CJO35_20120).
  D-Ribulose <=> D-Ribulose 5-phosphate. ATP + D-Ribulose <=> ADP + D-Ribulose 5-phosphate (R01526, EC 2.7.1.16). Catalysed by L-ribulokinase: araB (CJO35_15105).
  L-Ribulose <=> L-Ribulose 5-phosphate. ATP + L-Ribulose <=> ADP + L-Ribulose 5-phosphate (R02439, EC 2.7.1.16). Catalysed by L-ribulokinase: araB.
